Alanine, aspartate and glutamate metabolism in Mycobacterium paratuberculosis (strain ATCC BAA-968 / K-10)
Subsystem of Path2Models BMID000000141884, a genome-scale metabolic model of Mycobacterium paratuberculosis (strain ATCC BAA-968 / K-10). It holds 30 reactions and 27 genes.
The model assigns no subsystems; reactions are grouped by the KEGG pathway of their KEGG reaction, so a group may be only a fragment of its pathway. Arrows are two-way because the pipeline did not curate directions.

reaction | equation | compartment | EC | gene rule | PMID
MNXR55597_i: 5-phosphoribosylamine:diphosphate phospho-alpha-D-ribosyltransferase (glutamate-amidating) | H2O + L-glutamine zwitterion + 5-phosphoribosyl diphosphate ⇌ diphosphate(3-) + 5-phosphonato-D-ribosylaminium(1-) + L-glutamate | intracellular | 2.4.2.14 | MAP0638 | -
MNXR33037_i: hydrogen-carbonate:L-glutamine amido-ligase (ADP-forming, carbamate-phosphorylating) | H2O + 2 ATP + L-glutamine zwitterion + bicarbonate ⇌ 2 H(+) + carbamoyl phosphate(2-) + 2 ADP + L-glutamate + phosphate | intracellular | 6.3.5.5 | MAP1118 or MAP1119 | -
MNXR856_i: carbamoyl-phosphate:L-aspartate carbamoyltransferase | H(+) + N-carbamoyl-L-aspartate(2-) + phosphate ⇌ carbamoyl phosphate(2-) + L-aspartate(1-) | intracellular | 2.1.3.2 | MAP1115 | -
MNXR54990_i: IMP:L-aspartate ligase (GDP-forming) | H(+) + IMP(2-) + L-aspartate(1-) + GTP ⇌ 2 H(+) + GDP(2-) + N(6)-(1,2-dicarboxylatoethyl)-AMP(4-) + phosphate | intracellular | 6.3.4.4 | MAP3869 | -
MNXR514_i: N6-(1,2-dicarboxyethyl)AMP AMP-lyase (fumarate-forming) | AMP + fumarate(2-) ⇌ N(6)-(1,2-dicarboxylatoethyl)-AMP(4-) | intracellular | 4.3.2.2 | MAP0611 | -
MNXR33036_i: L-aspartate:L-glutamine amido-ligase (AMP-forming) | H2O + ATP + L-glutamine zwitterion + L-aspartate(1-) ⇌ H(+) + diphosphate(3-) + AMP + L-asparagine zwitterion + L-glutamate | intracellular | 6.3.5.4 | MAP1421 or MAP1941 or MAP1249c or MAP0172 or MAP0173 | -
MNXR842_i: L-Asparagine amidohydrolase | NH4(+) + L-aspartate(1-) ⇌ L-asparagine zwitterion + H2O | intracellular | 3.5.1.1, 3.5.1.38, 3.5.5.4 | MAP1249c or MAP1421 or MAP1941 | -
MNXR844_i: L-aspartate:ammonia ligase (AMP-forming) | H(+) + diphosphate(3-) + AMP + L-asparagine zwitterion ⇌ NH4(+) + ATP + L-aspartate(1-) | intracellular | 6.3.1.1, 6.3.5.4 | MAP1249c or MAP1421 or MAP1941 | -
MNXR863_i: L-Aspartic acid:oxygen oxidoreductase (deaminating) | H2O + dioxygen + L-aspartate(1-) ⇌ NH4(+) + hydrogen peroxide + oxaloacetate | intracellular | 1.4.3.15, 1.4.3.16, 1.4.3.2 | MAP1290 | -
MNXR621_i: L-Alanine:NAD+ oxidoreductase (deaminating) | H2O + L-alanine zwitterion + NAD(+) ⇌ H(+) + NADH(2-) + NH4(+) + pyruvate | intracellular | 1.4.1.1 | MAP2888 or MAP3830c | -
MNXR4909_i: Succinate-semialdehyde:NAD+ oxidoreductase | 2 H(+) + NADH(2-) + succinate(2-) ⇌ 4-oxobutanoate + H2O + NAD(+) | intracellular | 1.2.1.16, 1.2.1.24 | MAP3673c | -
MNXR31608_i: L-glutamate:NAD+ oxidoreductase (transaminating) | H(+) + NADH(2-) + 2-oxoglutarate + L-glutamine zwitterion ⇌ NAD(+) + 2 L-glutamate | intracellular | 1.4.1.14 | MAP0172 or MAP0173 or MAP2294c or MAP1421 or MAP1941 | -
MNXR32635_i: L-Alanine:2-oxoglutarate aminotransferase | pyruvate + L-glutamate ⇌ 2-oxoglutarate + L-alanine zwitterion | intracellular | 2.6.1.2 | MAP3830c or MAP2888 | -
MNXR31609_i: L-Glutamate:NADP+ oxidoreductase (transaminating) | H(+) + 2-oxoglutarate + L-glutamine zwitterion + NADPH ⇌ NADP(+) + 2 L-glutamate | intracellular | 1.4.1.13 | MAP0172 or MAP0173 or MAP2294c or MAP1421 or MAP1941 | -
MNXR32818_i: L-glutamate:NAD+ oxidoreductase (deaminating) | H2O + NAD(+) + L-glutamate ⇌ H(+) + NADH(2-) + NH4(+) + 2-oxoglutarate | intracellular | 1.4.1.2, 1.4.1.3, 1.4.1.4 | MAP2294c or MAP0172 or MAP0173 | -
MNXR30569_i: 4-aminobutanoate:2-oxoglutarate aminotransferase | 4-oxobutanoate + L-glutamate ⇌ 4-aminobutanoate + 2-oxoglutarate | intracellular | 2.6.1.19 | MAP1041c | -
MNXR31600_i: L-glutamate 1-carboxy-lyase (4-aminobutanoate-forming) | H(+) + L-glutamate ⇌ CO(2) + 4-aminobutanoate | intracellular | 4.1.1.15, 4.1.1.19 | MAP4257 | -
MNXR22781_i: 4-aminobutyrate transaminase (pyruvate dependent) | 4-oxobutanoate + L-alanine zwitterion ⇌ 4-aminobutanoate + pyruvate | intracellular | 2.6.1.-, 2.6.1.96 | MAP1041c | -
MNXR574_i: L-Alanine:glyoxylate aminotransferase | pyruvate + glycine ⇌ L-alanine zwitterion + glyoxylate | intracellular | 2.6.1.44 | MAP2888 or MAP3830c | -
MNXR14595_i: L-alanine:oxaloacetate aminotransferase | pyruvate + L-aspartate(1-) ⇌ L-alanine zwitterion + oxaloacetate | intracellular | 2.6.1.12 | MAP2888 or MAP3830c | -
MNXR32641_i: L-Aspartate:2-oxoglutarate aminotransferase | oxaloacetate + L-glutamate ⇌ 2-oxoglutarate + L-aspartate(1-) | intracellular | 2.6.1.1 | MAP3830c | -
MNXR33333_i: L-Glutamate:NADP+ oxidoreductase (deaminating) | H2O + NADP(+) + L-glutamate ⇌ H(+) + NH4(+) + 2-oxoglutarate + NADPH | intracellular | 1.4.1.13, 1.4.1.2, 1.4.1.3, 1.4.1.4 | MAP0172 or MAP0173 or MAP2294c | -
MNXR32767_i: L-Glutamate:ammonia ligase (ADP-forming) | H(+) + L-glutamine zwitterion + ADP + phosphate ⇌ NH4(+) + ATP + L-glutamate | intracellular | 6.3.1.2 | MAP1599 or MAP1962 or MAP1966c or MAP2931c | -
MNXR32068_i: (S)-1-pyrroline-5-carboxylate:NAD+ oxidoreductase | 2 H2O + (S)-1-pyrroline-5-carboxylate + NAD(+) ⇌ H(+) + NADH(2-) + L-glutamate | intracellular | 1.5.1.-, 1.5.1.12 | MAP2593c | -
MNXR32829_i: (S)-1-pyrroline-5-carboxylate:NADP+ oxidoreductase | 2 H2O + (S)-1-pyrroline-5-carboxylate + NADP(+) ⇌ H(+) + NADPH + L-glutamate | intracellular | 1.5.1.12 | MAP2593c | -
MNXR37162_i: L-glutamine:D-fructose-6-phosphate isomerase (deaminating) | L-glutamine zwitterion + beta-D-fructofuranose 6-phosphate(2-) ⇌ 2-ammonio-2-deoxy-D-glucopyranose 6-phosphate(1-) + L-glutamate | intracellular | 2.6.1.16 | MAP4253 or MAP2633 | -
MNXR32746_i: L-Glutamine amidohydrolase | H2O + L-glutamine zwitterion ⇌ NH4(+) + L-glutamate | intracellular | 1.4.1.13, 1.4.7.1, 3.5.1.2, 3.5.1.38, 4.3.3.6, 6.3.5.4, 6.3.5.5 | MAP1599 or MAP1962 or MAP1966c or MAP2931c | -
MNXR783_i: L-Citrulline:L-aspartate ligase (AMP-forming) | H(+) + diphosphate(3-) + AMP + (N(omega)-L-arginino)succinate(1-) ⇌ L-citrulline zwitterion + ATP + L-aspartate(1-) | intracellular | 6.3.4.5 | MAP1367 | -
MNXR4910_i: Succinate-semialdehyde:NADP+ oxidoreductase | 2 H(+) + succinate(2-) + NADPH ⇌ 4-oxobutanoate + H2O + NADP(+) | intracellular | 1.2.1.16, 1.2.1.79 | MAP3673c | -
MNXR782_i: 2-(Nomega-L-arginino)succinate arginine-lyase (fumarate-forming) | L-argininium(1+) + fumarate(2-) ⇌ (N(omega)-L-arginino)succinate(1-) | intracellular | 4.3.2.1 | MAP1368 | -